Methylglyoxal Metabolism in an organism or community that the file does not name
Subsystem of ModelinRefCondition_sqdg181_9_c (bgoli/cbmpy-dev), a genome-scale metabolic model of an organism or community that the file does not name. It holds 3 reactions.
The model file names no subsystems; reactions are grouped by the subsystem or pathway that their identifiers have in BiGG, VMH, KEGG or MetaCyc, so a group may be only a fragment of its pathway.

- Dihydroxyacetone phosphate => Phosphate + Methylglyoxal in the cytosol. methylglyoxal synthase (EC 4.2.3.3), no gene assigned.
- Reduced glutathione + Methylglyoxal <=> (R)-S-Lactoylglutathione in the cytosol. lactoylglutathione lyase (EC 4.4.1.5), no gene assigned.
- H2O + (R)-S-Lactoylglutathione => H+ + Reduced glutathione + D-Lactate in the cytosol. hydroxyacylglutathione hydrolase (EC 3.1.2.6), no gene assigned.